394958.0 (lanl/friendlyNets): biotin biosynthesis I
Organism: Clostridium taeniosporum
9 reactions and 3 genes.
The model file names no subsystems; reactions are grouped by the subsystem or pathway that their identifiers have in BiGG, VMH, KEGG or MetaCyc, so a group may be only a fragment of its pathway.

1. rxn41452_c0, EC 2.1.1.197
   S-Adenosyl-L-methionine + Malonyl-acyl-carrierprotein- → S-Adenosyl-homocysteine + Malonyl-acp-methyl-ester  (cytosol)

2. 3-oxo-glutaryl-[acp] methyl ester synthase
   Malonyl-acp-methyl-ester + Malonyl-acyl-carrierprotein- ⇌ CO2 + ACP + 3-Ketoglutaryl-ACP-methyl-ester  (cytosol)
   Genes: WP_069679326.1

3. 3-oxo-glutaryl-[acp] methyl ester reductase, EC 1.1.1.100
   3-Ketoglutaryl-ACP-methyl-ester + NADPH + H+ ⇌ 3-Hydroxyglutaryl-ACP-methyl-ester + NADP  (cytosol)
   Genes: WP_069679325.1

4. RXN-11477, EC 4.2.1.59
   3-Hydroxyglutaryl-ACP-methyl-ester → Enoylglutaryl-ACP-methyl-esters + H2O  (cytosol)
   Genes: WP_069679328.1

5. RXN-11478, EC 1.3.1.10
   NADPH + H+ + Enoylglutaryl-ACP-methyl-esters → Glutaryl-ACP-methyl-esters + NADP  (cytosol)

6. RXN-11479, EC 2.3.1.41
   Malonyl-acyl-carrierprotein- + Glutaryl-ACP-methyl-esters → CO2 + ACP + 3-Ketopimeloyl-ACP-methyl-esters  (cytosol)

7. 3-oxo-pimeloyl-[acp] methyl ester reductase, EC 1.1.1.100
   3-Ketopimeloyl-ACP-methyl-esters + NADPH + H+ ⇌ NADP + 3-hydroxypimeloyl-ACP-methyl-esters  (cytosol)
   Genes: WP_069679325.1

8. RXN-11481, EC 4.2.1.59
   3-hydroxypimeloyl-ACP-methyl-esters → Enoylpimeloyl-ACP-methyl-esters + H2O  (cytosol)
   Genes: WP_069679328.1

9. RXN-11482, EC 1.3.1.10
   NADPH + H+ + Enoylpimeloyl-ACP-methyl-esters → NADP + O-[S-(6-methoxycarbonylhexanoyl)pantetheine-4'-phosphoryl]-L-serine(1-) residue  (cytosol)